Path2Models BMID000000142131: Tropane, piperidine and pyridine alkaloid biosynthesis
Organism: Spirochaeta thermophila (strain ATCC 700085 / DSM 6578 / Z-1203)
2 reactions and 1 gene.
The model assigns no subsystems; reactions are grouped by the KEGG pathway of their KEGG reaction, so a group may be only a fragment of its pathway. Arrows are two-way because the pipeline did not curate directions.

1. L-Phenylalanine:2-oxoglutarate aminotransferase, EC 2.6.1.1, 2.6.1.24, 2.6.1.42, 2.6.1.5, 2.6.1.57, 2.6.1.58, 2.6.1.60, 2.6.1.7, 2.6.1.9
   2-oxoglutarate + L-phenylalanine ⇌ keto-phenylpyruvate + L-glutamate  (intracellular)
   Genes: Spith_1478

2. L-phenylalanine:pyruvate aminotransferase, EC 2.6.1.58
   pyruvate + L-phenylalanine ⇌ keto-phenylpyruvate + L-alanine zwitterion  (intracellular)
   Genes: Spith_1478